Bacteroides_59 (cgj-tang/MAMBO_MCMC_run): Peptidoglycan biosynthesis
Organism: an organism or community that the file does not name
5 reactions and 3 genes.
The model file names no subsystems; reactions are grouped by the subsystem or pathway that their identifiers have in BiGG, VMH, KEGG or MetaCyc, so a group may be only a fragment of its pathway.

1. Undecaprenyl-diphosphate phosphohydrolase (rxn03901_c0), EC 3.6.1.27
   H2O + Bactoprenyl diphosphate → Phosphate + H+ + Undecaprenylphosphate  (cytosol_0)
   Genes: kb|g.1678.peg.3759

2. UDPMurAc(oyl-L-Ala-D-gamma-Glu-L-Lys-D-Ala-D-Ala):undecaprenyl- (rxn03904_c0), EC 2.7.8.13
   Undecaprenylphosphate + UDP-N-acetylmuramoyl-L-alanyl-D-glutamyl-6-carboxy-L-lysyl-D-alanyl- D-alanine ⇌ UMP + Undecaprenyl-diphospho-N-acetylmuramoyl-L-alanyl-D-glutamyl-meso-2-6-diaminopimeloyl-D-alanyl-D-alanine  (cytosol_0)
   Genes: kb|g.1678.peg.2078

3. UDPMurAc(oyl-L-Ala-D-gamma-Glu-L-Lys-D-Ala-D-Ala):undecaprenyl- (rxn03903_c0), EC 2.7.8.13
   Undecaprenylphosphate + UDPMurAc(oyl-L-Ala-D-gamma-Glu-L-Lys-D-Ala-D-Ala) ⇌ UMP + MurAc(oyl-L-Ala-D-gamma-Glu-L-Lys-D-Ala-D-Ala)-diphospho- undecaprenol  (cytosol_0)
   Genes: kb|g.1678.peg.2078

4. UDP-N-acetylglucosamine-N-acetylmuramyl-(pentapeptide)pyrophosphoryl-undecaprenol N-acetylglucosamine transferase (rxn03933_c0), EC 2.4.1.227
   UDP-N-acetylglucosamine + MurAc(oyl-L-Ala-D-gamma-Glu-L-Lys-D-Ala-D-Ala)-diphospho- undecaprenol ⇌ UDP + Undecaprenyl-diphospho-N-acetylmuramoyl-(N-acetylglucosamine)-L-alanyl-gamma-D-glutamyl-L-lysyl-D-alanyl-D-alanine  (cytosol_0)
   Genes: kb|g.1678.peg.2502

5. UDP-N-acetylglucosamine-N-acetylmuramyl-(pentapeptide)pyrophosphoryl-undecaprenol N-acetylglucosamine transferase (rxn03408_c0), EC 2.4.1.227
   UDP-N-acetylglucosamine + Undecaprenyl-diphospho-N-acetylmuramoyl-L-alanyl-D-glutamyl-meso-2-6-diaminopimeloyl-D-alanyl-D-alanine ⇌ UDP + Undecaprenyl-diphospho-N-acetylmuramoyl--N-acetylglucosamine-L-ala-D-glu-meso-2-6-diaminopimeloyl-D-ala-D-ala  (cytosol_0)
   Genes: kb|g.1678.peg.2502

Genes: kb|g.1678.peg.3759, kb|g.1678.peg.2502, kb|g.1678.peg.2078